A KEGG organism pathway
Organism: Campylobacter jejuni RM1221 (Prokaryotes > Bacteria > Campylobacterota > Campylobacter)
Genes are placed on KEGG's reference pathway by orthology. The organism may not use every step.

[Reactions]
  UDP-N-acetyl-alpha-D-glucosamine => UDP-N-acetyl-3-(1-carboxyvinyl)-D-glucosamine. Phosphoenolpyruvate + UDP-N-acetyl-alpha-D-glucosamine <=> UDP-N-acetyl-3-(1-carboxyvinyl)-D-glucosamine + Orthophosphate (R00660, EC 2.5.1.7). Catalysed by UDP-N-acetylglucosamine 1-carboxyvinyltransferase: murA (CJE0945).
  UDP-N-acetyl-3-(1-carboxyvinyl)-D-glucosamine => UDP-N-acetylmuramate. UDP-N-acetylmuramate + NAD+ <=> UDP-N-acetyl-3-(1-carboxyvinyl)-D-glucosamine + NADH + H+ (R03191, EC 1.3.1.98). Catalysed by UDP-N-acetylmuramate dehydrogenase: murB (CJE1848).
  UDP-N-acetylmuramate => UDP-N-acetylmuramoyl-L-alanine. ATP + UDP-N-acetylmuramate + L-Alanine <=> ADP + Orthophosphate + UDP-N-acetylmuramoyl-L-alanine (R03193, EC 6.3.2.8). Catalysed by UDP-N-acetylmuramate--alanine ligase: murC (CJE1198).
  UDP-N-acetylmuramoyl-L-alanine => UDP-N-acetylmuramoyl-L-alanyl-D-glutamate. ATP + UDP-N-acetylmuramoyl-L-alanine + D-Glutamate <=> ADP + Orthophosphate + UDP-N-acetylmuramoyl-L-alanyl-D-glutamate (R02783, EC 6.3.2.9). Catalysed by UDP-N-acetylmuramoylalanine--D-glutamate ligase: murD (CJE0482).
  UDP-N-acetylmuramoyl-L-alanyl-gamma-D-glutamyl-L-lysine + D-Alanyl-D-alanine => UDPMurNAc(oyl-L-Ala-D-gamma-Glu-L-Lys-D-Ala-D-Ala). ATP + UDP-N-acetylmuramoyl-L-alanyl-gamma-D-glutamyl-L-lysine + D-Alanyl-D-alanine <=> ADP + Orthophosphate + UDPMurNAc(oyl-L-Ala-D-gamma-Glu-L-Lys-D-Ala-D-Ala) (R04573, EC 6.3.2.10). Catalysed by UDP-N-acetylmuramoyl-tripeptide--D-alanyl-D-alanine ligase: CJE0886.
  UDPMurNAc(oyl-L-Ala-D-gamma-Glu-L-Lys-D-Ala-D-Ala) + di-trans,poly-cis-Undecaprenyl phosphate => MurAc(oyl-L-Ala-D-gamma-Glu-L-Lys-D-Ala-D-Ala)-diphospho-undecaprenol. UDPMurNAc(oyl-L-Ala-D-gamma-Glu-L-Lys-D-Ala-D-Ala) + di-trans,poly-cis-Undecaprenyl phosphate <=> UMP + MurAc(oyl-L-Ala-D-gamma-Glu-L-Lys-D-Ala-D-Ala)-diphospho-undecaprenol (R05629, EC 2.7.8.13). Catalysed by phospho-N-acetylmuramoyl-pentapeptide-transferase: mraY (CJE0483).
  MurAc(oyl-L-Ala-D-gamma-Glu-L-Lys-D-Ala-D-Ala)-diphospho-undecaprenol => Undecaprenyl-diphospho-N-acetylmuramoyl-(N-acetylglucosamine)-L-alanyl-gamma-D-glutamyl-L-lysyl-D-alanyl-D-alanine. MurAc(oyl-L-Ala-D-gamma-Glu-L-Lys-D-Ala-D-Ala)-diphospho-undecaprenol + UDP-N-acetyl-alpha-D-glucosamine <=> Undecaprenyl-diphospho-N-acetylmuramoyl-(N-acetylglucosamine)-L-alanyl-gamma-D-glutamyl-L-lysyl-D-alanyl-D-alanine + UDP (R05662, EC 2.4.1.227). Catalysed by UDP-N-acetylglucosamine--N-acetylmuramyl-(pentapeptide) pyrophosphoryl-undecaprenol N-acetylglucosamine transferase: murG (CJE1183).
  UDP-N-acetylmuramoyl-L-alanyl-D-glutamate => UDP-N-acetylmuramoyl-L-alanyl-gamma-D-glutamyl-meso-2,6-diaminopimelate. ATP + UDP-N-acetylmuramoyl-L-alanyl-D-glutamate + meso-2,6-Diaminoheptanedioate <=> ADP + Orthophosphate + UDP-N-acetylmuramoyl-L-alanyl-gamma-D-glutamyl-meso-2,6-diaminopimelate (R02788, EC 6.3.2.13). Catalysed by UDP-N-acetylmuramoyl-L-alanyl-D-glutamate--2,6-diaminopimelate ligase: murE (CJE1813).
  UDP-N-acetylmuramoyl-L-alanyl-gamma-D-glutamyl-meso-2,6-diaminopimelate + D-Alanyl-D-alanine => UDP-N-acetylmuramoyl-L-alanyl-D-glutamyl-6-carboxy-L-lysyl-D-alanyl-D-alanine. ATP + UDP-N-acetylmuramoyl-L-alanyl-gamma-D-glutamyl-meso-2,6-diaminopimelate + D-Alanyl-D-alanine <=> ADP + Orthophosphate + UDP-N-acetylmuramoyl-L-alanyl-D-glutamyl-6-carboxy-L-lysyl-D-alanyl-D-alanine (R04617, EC 6.3.2.10). Catalysed by UDP-N-acetylmuramoyl-tripeptide--D-alanyl-D-alanine ligase: CJE0886.
  UDP-N-acetylmuramoyl-L-alanyl-D-glutamyl-6-carboxy-L-lysyl-D-alanyl-D-alanine + di-trans,poly-cis-Undecaprenyl phosphate => Undecaprenyl-diphospho-N-acetylmuramoyl-L-alanyl-D-glutamyl-meso-2,6-diaminopimeloyl-D-alanyl-D-alanine. UDP-N-acetylmuramoyl-L-alanyl-D-glutamyl-6-carboxy-L-lysyl-D-alanyl-D-alanine + di-trans,poly-cis-Undecaprenyl phosphate <=> UMP + Undecaprenyl-diphospho-N-acetylmuramoyl-L-alanyl-D-glutamyl-meso-2,6-diaminopimeloyl-D-alanyl-D-alanine (R05630, EC 2.7.8.13). Catalysed by phospho-N-acetylmuramoyl-pentapeptide-transferase: mraY.
  Undecaprenyl-diphospho-N-acetylmuramoyl-L-alanyl-D-glutamyl-meso-2,6-diaminopimeloyl-D-alanyl-D-alanine => Undecaprenyl-diphospho-N-acetylmuramoyl-(N-acetylglucosamine)-L-alanyl-D-glutamyl-meso-2,6-diaminopimeloyl-D-alanyl-D-alanine. Undecaprenyl-diphospho-N-acetylmuramoyl-L-alanyl-D-glutamyl-meso-2,6-diaminopimeloyl-D-alanyl-D-alanine + UDP-N-acetyl-alpha-D-glucosamine <=> Undecaprenyl-diphospho-N-acetylmuramoyl-(N-acetylglucosamine)-L-alanyl-D-glutamyl-meso-2,6-diaminopimeloyl-D-alanyl-D-alanine + UDP (R05032, EC 2.4.1.227). Catalysed by UDP-N-acetylglucosamine--N-acetylmuramyl-(pentapeptide) pyrophosphoryl-undecaprenol N-acetylglucosamine transferase: murG.
  UDP-N-acetyl-3-(1-carboxyvinyl)-D-glucosamine => UDP-N-acetylmuramate. UDP-N-acetylmuramate + NADP+ <=> UDP-N-acetyl-3-(1-carboxyvinyl)-D-glucosamine + NADPH + H+ (R03192, EC 1.3.1.98). Catalysed by UDP-N-acetylmuramate dehydrogenase: murB.
  D-Alanine <=> D-Alanyl-D-alanine. ATP + 2 D-Alanine <=> ADP + Orthophosphate + D-Alanyl-D-alanine (R01150, EC 6.3.2.4). Catalysed by D-alanine-D-alanine ligase: ddlA (CJE0889).
  trans,trans-Farnesyl diphosphate => di-trans,poly-cis-Undecaprenyl diphosphate. trans,trans-Farnesyl diphosphate + 8 Isopentenyl diphosphate <=> di-trans,poly-cis-Undecaprenyl diphosphate + 8 Diphosphate (R06447, EC 2.5.1.31). Catalysed by undecaprenyl diphosphate synthase: uppS (CJE0911).
  di-trans,poly-cis-Undecaprenyl diphosphate => di-trans,poly-cis-Undecaprenyl phosphate. di-trans,poly-cis-Undecaprenyl diphosphate + H2O <=> di-trans,poly-cis-Undecaprenyl phosphate + Orthophosphate (R05627, EC 3.6.1.27). Catalysed by undecaprenyl-diphosphatase: CJE0198.

[Other genes on the map]
  pbpA (CJE0615): penicillin-binding protein 1A [K05366; EC 2.4.99.28, 3.4.16.4]
  pbpC (CJE0755): penicillin-binding protein 2 [K05515; EC 3.4.16.4]
  CJE0629: penicillin-binding protein [K03587; EC 3.4.16.4]

This pathway is Peptidoglycan biosynthesis - Campylobacter jejuni RM1221.
KEGG pathway cjr00550
Class: Metabolism > Glycan biosynthesis and metabolism
